Transport, extracellular in Streptococcus agalactiae CCUG 37740 (part 2 of 3)
Subsystem of AGORA2 Streptococcus agalactiae CCUG 37740, a genome-scale metabolic model of Streptococcus agalactiae CCUG 37740, version 2.01. It holds 474 reactions and 127 genes.

162. beta-glucuronidase reaction product export Di-N-Desethylamiodarone (DDEA)
   Di-N-Desethylamiodarone (DDEA) [cytosol] → Di-N-Desethylamiodarone (DDEA) [extracellular space]

163. transport of D-Glucuronate Desmethylastemozole Glucuronide
   Desmethylastemozole Glucuronide [extracellular space] → Desmethylastemozole Glucuronide [cytosol]
   Genes: 1105260.3.1956_58.peg

164. beta-glucuronidase reaction product export Desmethylastemizole
   Desmethylastemizole [cytosol] → Desmethylastemizole [extracellular space]

165. Gemcitabine (2,2-difluorodeoxycytidine) Purine nucleoside ABC transporter
   ATP [cytosol] + Gemcitabine [extracellular space] + Water [cytosol] → ADP [cytosol] + Gemcitabine [cytosol] + proton [cytosol] + hydrogenphosphate [cytosol]
   Genes: 1105260.3.1880_23.peg or 1105260.3.1886_22.peg or 1105260.3.1887_23.peg or 1105260.3.1888_24.peg or 1105260.3.1889_25.peg

166. 2,2-Difluorodeoxyuridine export
   2,2-Difluorodeoxyuridine [cytosol] → 2,2-Difluorodeoxyuridine [extracellular space]
   Genes: 1105260.3.1880_23.peg or 1105260.3.1886_22.peg or 1105260.3.1887_23.peg or 1105260.3.1888_24.peg or 1105260.3.1889_25.peg

167. transport of D-Glucuronate Digoxin 16-Glucuronide
   Digoxin 16-Glucuronide [extracellular space] → Digoxin 16-Glucuronide [cytosol]
   Genes: 1105260.3.1956_58.peg

168. beta-glucuronidase reaction product export Digoxin
   Digoxin [cytosol] → Digoxin [extracellular space]

169. transport of D-Glucuronate Deleobuvir Glucuronide
   Deleobuvir Glucuronide [extracellular space] → Deleobuvir Glucuronide [cytosol]
   Genes: 1105260.3.1956_58.peg

170. beta-glucuronidase reaction product export Deleobuvir
   Deleobuvir [cytosol] → Deleobuvir [extracellular space]

171. beta-glucuronidase reaction product export 5-O-Desmethyl Donepezil
   5-O-Desmethyl Donepezil [cytosol] → 5-O-Desmethyl Donepezil [extracellular space]

172. beta-glucuronidase reaction product export 6-O-Desmethyldonepezil
   6-O-Desmethyldonepezil [cytosol] → 6-O-Desmethyldonepezil [extracellular space]

173. transport of D-Glucuronate Donepezil Metabolite M11
   Donepezil Metabolite M11 [extracellular space] → Donepezil Metabolite M11 [cytosol]
   Genes: 1105260.3.1956_58.peg

174. transport of D-Glucuronate Donepezil Metabolite M12
   Donepezil Metabolite M12 [extracellular space] → Donepezil Metabolite M12 [cytosol]
   Genes: 1105260.3.1956_58.peg

175. transport of D-Glucuronate Donepezil Metabolite M13
   Donepezil Metabolite M13 [extracellular space] → Donepezil Metabolite M13 [cytosol]
   Genes: 1105260.3.1956_58.peg

176. transport of D-Glucuronate Donepezil Metabolite M14
   Donepezil Metabolite M14 [extracellular space] → Donepezil Metabolite M14 [cytosol]
   Genes: 1105260.3.1956_58.peg

177. beta-glucuronidase reaction product export Donepezil Metabolite M9
   Donepezil Metabolite M9 [cytosol] → Donepezil Metabolite M9 [extracellular space]

178. transport of D-Glucuronate Etravarine Dihydroxylated Glucuronide
   Etravarine Dihydroxylated Glucuronide [extracellular space] → Etravarine Dihydroxylated Glucuronide [cytosol]
   Genes: 1105260.3.1956_58.peg

179. beta-glucuronidase reaction product export Etravarine Dihydroxylated (M4  M5  M6)
   Etravarine Dihydroxylated (M4, M5, M6) [cytosol] → Etravarine Dihydroxylated (M4, M5, M6) [extracellular space]

180. transport of D-Glucuronate Dihydroxyvoriconazole Glucuronide
   Dihydroxyvoriconazole Glucuronide [extracellular space] → Dihydroxyvoriconazole Glucuronide [cytosol]
   Genes: 1105260.3.1956_58.peg

181. beta-glucuronidase reaction product export Dihydroxyvoriconazole
   Dihydroxyvoriconazole [cytosol] → Dihydroxyvoriconazole [extracellular space]

182. Deoxyribose transport via ABC system
   ATP [cytosol] + 2-deoxy-D-ribose [extracellular space] + Water [cytosol] → ADP [cytosol] + 2-deoxy-D-ribose [cytosol] + proton [cytosol] + hydrogenphosphate [cytosol]
   Genes: SAG0063_RS117490 and SAG0063_RS117500 and SAG0063_RS117505 and SAG0063_RS117495
   MetaNetX MNXR53371

183. transport of D-Glucuronate Dextrorphan O-Glucuronide
   Dextrorphan O-Glucuronide [extracellular space] → Dextrorphan O-Glucuronide [cytosol]
   Genes: 1105260.3.1956_58.peg

184. beta-glucuronidase reaction product export Dextrorphan
   Dextrorphan [cytosol] → Dextrorphan [extracellular space]

185. D-Lactate Transport via Proton Symport
   proton [extracellular space] + D-lactate [extracellular space] ⇌ proton [cytosol] + D-lactate [cytosol]
   MetaNetX MNXR97838

186. transport of D-Glucuronate Efavirenz Glucuronide
   Efavirenz Glucuronide [extracellular space] → Efavirenz Glucuronide [cytosol]
   Genes: 1105260.3.1956_58.peg

187. beta-glucuronidase reaction product export Efavirenz
   Efavirenz [cytosol] → Efavirenz [extracellular space]

188. transport of D-Glucuronate Eltrombopag Glucuronide (M2)
   Eltrombopag Glucuronide (M2) [extracellular space] → Eltrombopag Glucuronide (M2) [cytosol]
   Genes: 1105260.3.1956_58.peg

189. transport of D-Glucuronate Eltrombopag M3 (Glucuronide Conjugate)
   Eltrombopag M3 (Glucuronide Conjugate) [extracellular space] → Eltrombopag M3 (Glucuronide Conjugate) [cytosol]
   Genes: 1105260.3.1956_58.peg

190. transport of D-Glucuronate Eltrombopag M4 (Glucuronide Conjugate)
   Eltrombopag M4 (Glucuronide Conjugate) [extracellular space] → Eltrombopag M4 (Glucuronide Conjugate) [cytosol]
   Genes: 1105260.3.1956_58.peg

191. beta-glucuronidase reaction product export Eltrombopag
   Eltrombopag [cytosol] → Eltrombopag [extracellular space]

192. beta-glucuronidase reaction product export estradiol
   Estradiol c [cytosol] → Estradiol c [extracellular space]

193. Transport of estradiol-17-glucuronide
   17beta-estradiol 3-glucosiduronic acid [extracellular space] → 17beta-estradiol 3-glucosiduronic acid [cytosol]
   Genes: 1105260.3.1956_58.peg

194. beta-glucuronidase reaction product export estriol
   Estriol c [cytosol] → Estriol c [extracellular space]

195. beta-glucuronidase reaction product export estrone
   Estrone cytosol [cytosol] → Estrone cytosol [extracellular space]

196. Transport of Estrone-3-glucuronide
   estrone 3-glucosiduronic acid [extracellular space] → estrone 3-glucosiduronic acid [cytosol]
   Genes: 1105260.3.1956_58.peg

197. ethanol reversible transport via proton symport
   Ethanol [extracellular space] + proton [extracellular space] ⇌ Ethanol [cytosol] + proton [cytosol]

198. transport of D-Glucuronate Ezetimibe Glucuronide
   Ezetimibe Glucuronide [extracellular space] → Ezetimibe Glucuronide [cytosol]
   Genes: 1105260.3.1956_58.peg

199. beta-glucuronidase reaction product export Ezetimibe
   Ezetimibe [cytosol] → Ezetimibe [extracellular space]

200. iron (II) transport via ABC system
   ATP [cytosol] + Fe2+ [extracellular space] + Water [cytosol] → ADP [cytosol] + Fe2+ [cytosol] + proton [cytosol] + hydrogenphosphate [cytosol]
   MetaNetX MNXR2211

201. iron (III) transport via ABC system, EC 3.6.3.30
   ATP [cytosol] + Fe3+ [extracellular space] + Water [cytosol] → ADP [cytosol] + Fe3+ [cytosol] + proton [cytosol] + hydrogenphosphate [cytosol]
   MetaNetX MNXR2227

202. Ferrichrome transport via ABC module
   ATP [cytosol] + Ferrichrome [extracellular space] + Water [cytosol] → ADP [cytosol] + Ferrichrome [cytosol] + proton [cytosol] + hydrogenphosphate [cytosol]
   Genes: (unknown gene and SAG0063_RS115940 and unknown gene) or ((SAG0063_RS115950 or SAG0063_RS111485) and unknown genes
   MetaNetX MNXR2233

203. iron (III) dicitrate transport via ABC system
   ATP [cytosol] + 2 Citrate [extracellular space] + Fe3+ [extracellular space] + Water [cytosol] → ADP [cytosol] + 2 Citrate [cytosol] + Fe3+ [cytosol] + proton [cytosol] + hydrogenphosphate [cytosol]
   Genes: SAG0063_RS115955
   MetaNetX MNXR2236

204. Folate Transport by ABCa11
   ATP [cytosol] + Folate [cytosol] + Water [cytosol] → ADP [cytosol] + Folate [extracellular space] + proton [cytosol] + hydrogenphosphate [cytosol]
   Genes: 1105260.3.319_27.peg

205. formate transport via diffusion
   Formate [extracellular space] ⇌ Formate [cytosol]

206. D-fructose transport via PEP:Pyr PTS
   D-Fructose [extracellular space] + Phosphoenolpyruvate [cytosol] → D-Fructose 1-phosphate [cytosol] + Pyruvate [cytosol]
   Genes: SAG0063_RS112720 and (SAG0063_RS114215 or SAG0063_RS119575) and unknown gene and SAG0063_RS119575 and SAG0063_RS119575
   MetaNetX MNXR82881

207. transport of D-Glucuronate fluvstatin-glucuronide
   fluvstatin-glucuronide [extracellular space] → fluvstatin-glucuronide [cytosol]
   Genes: 1105260.3.1956_58.peg

208. transport of D-Glucuronate des-isopropyl-dihydro-fluvastatin-tetranor-glucuronide
   des-isopropyl-dihydro-fluvastatin-tetranor-glucuronide [extracellular space] → des-isopropyl-dihydro-fluvastatin-tetranor-glucuronide [cytosol]
   Genes: 1105260.3.1956_58.peg

209. beta-glucuronidase reaction product export des-isopropyl-dihydro-fluvastatin-tetranor
   des-isopropyl-dihydro-fluvastatin-tetranor [cytosol] → des-isopropyl-dihydro-fluvastatin-tetranor [extracellular space]

210. beta-glucuronidase reaction product export fluvastatin
   fluvastatin [cytosol] → fluvastatin [extracellular space]

211. Galactitol transport via PEP:Pyr PTS
   galactitol [extracellular space] + Phosphoenolpyruvate [cytosol] → Galactitol 1-phosphate [cytosol] + Pyruvate [cytosol]
   Genes: SAG0063_RS120070 and SAG0063_RS112720 and unknown genes
   MetaNetX MNXR2532

212. D-galactose transport via ABC system, EC 3.6.3.17
   ATP [cytosol] + D-Galactose [extracellular space] + Water [cytosol] → ADP [cytosol] + D-Galactose [cytosol] + proton [cytosol] + hydrogenphosphate [cytosol]
   MetaNetX MNXR50923

213. D-glucosamine transport via PEP:Pyr PTS
   D-Glucosamine [extracellular space] + Phosphoenolpyruvate [cytosol] → D-Glucosamine 6-phosphate [cytosol] + Pyruvate [cytosol]
   Genes: SAG0063_RS112720 and unknown gene
   MetaNetX MNXR2545

214. gbbtn[c] ABC transport
   ATP [cytosol] + gamma-butyrobetaine [extracellular space] + Water [cytosol] → ADP [cytosol] + gamma-butyrobetaine [cytosol] + proton [cytosol] + hydrogenphosphate [cytosol]
   Genes: SAG0063_RS114505 and SAG0063_RS114510 and SAG0063_RS114505
   MetaNetX MNXR93926

215. Glycoaldehydye reversible transport
   glycolaldehyde [extracellular space] ⇌ glycolaldehyde [cytosol]
   MetaNetX MNXR2566

216. transport of D-Glucuronate glucuronide-conjugate of 3-methoxy-acetaminophen
   glucuronide-conjugate of 3-methoxy-acetaminophen [extracellular space] → glucuronide-conjugate of 3-methoxy-acetaminophen [cytosol]
   Genes: 1105260.3.1956_58.peg

217. glucuronate transport in via proton symport
   D-glucuronate [extracellular space] + proton [extracellular space] ⇌ D-glucuronate [cytosol] + proton [cytosol]
   MetaNetX MNXR2684

218. D-glucose transport via ABC system, EC 3.6.3.17
   ATP [cytosol] + D-glucose [extracellular space] + Water [cytosol] → ADP [cytosol] + D-glucose [cytosol] + proton [cytosol] + hydrogenphosphate [cytosol]
   Genes: SAG0063_RS113720
   MetaNetX MNXR93922

219. D-glucose transport via PEP:Pyr PTS
   D-glucose [extracellular space] + Phosphoenolpyruvate [cytosol] → D-Glucose 6-phosphate [cytosol] + Pyruvate [cytosol]
   Genes: unknown genes and SAG0063_RS112720 and unknown genes or (SAG0063_RS115635 and SAG0063_RS115635)
   MetaNetX MNXR93928

220. L-glutamine transport via ABC system, EC 3.6.3.21
   ATP [cytosol] + L-glutamine [extracellular space] + Water [cytosol] → ADP [cytosol] + L-glutamine [cytosol] + proton [cytosol] + hydrogenphosphate [cytosol]
   Genes: 1105260.3.1701_24.peg
   MetaNetX MNXR2704

221. transport of D-Glucuronate Galantamine Glucuronide
   Galantamine Glucuronide [extracellular space] → Galantamine Glucuronide [cytosol]
   Genes: 1105260.3.1956_58.peg

222. beta-glucuronidase reaction product export Galantamine
   Galantamine [cytosol] → Galantamine [extracellular space]

223. L-glutamate transport via proton symport, reversible
   L-glutamate [extracellular space] + proton [extracellular space] ⇌ L-glutamate [cytosol] + proton [cytosol]
   MetaNetX MNXR31615

224. Glycyl-L-asparagine transport via ABC system
   ATP [cytosol] + Glycyl-L-asparagine [extracellular space] + Water [cytosol] → ADP [cytosol] + Glycyl-L-asparagine [cytosol] + proton [cytosol] + hydrogenphosphate [cytosol]
   Genes: SAG0063_RS117325 or (SAG0063_RS117335 or SAG0063_RS113320) or (SAG0063_RS113315 or SAG0063_RS117330) or (SAG0063_RS117345 or SAG0063_RS115805)
   MetaNetX MNXR66738

225. Glycyl-L-aspartate transport via ABC system
   ATP [cytosol] + Glycyl-L-aspartate [extracellular space] + Water [cytosol] → ADP [cytosol] + Glycyl-L-aspartate [cytosol] + proton [cytosol] + hydrogenphosphate [cytosol]
   Genes: SAG0063_RS117325 or (SAG0063_RS117335 or SAG0063_RS113320) or (SAG0063_RS117330 or SAG0063_RS113315) or (SAG0063_RS117345 or SAG0063_RS115805)
   MetaNetX MNXR66732

226. Glycine betaine transport via ABC system
   ATP [cytosol] + glycine betaine [extracellular space] + Water [cytosol] → ADP [cytosol] + glycine betaine [cytosol] + proton [cytosol] + hydrogenphosphate [cytosol]
   Genes: (SAG0063_RS114505 and SAG0063_RS114505 and SAG0063_RS114510) or SAG0063_RS119635 or SAG0063_RS0110885 or SAG0063_RS114510
   MetaNetX MNXR2744

227. Glycine betaine transport via proton symport, reversible
   glycine betaine [extracellular space] + proton [extracellular space] ⇌ glycine betaine [cytosol] + proton [cytosol]
   Genes: SAG0063_RS118130
   MetaNetX MNXR2745

228. glycerol-3-phosphate transport in via proton symport
   Glycerol 3-phosphate [extracellular space] + proton [extracellular space] ⇌ Glycerol 3-phosphate [cytosol] + proton [cytosol]
   Genes: SAG0063_RS111280
   MetaNetX MNXR27795

229. Gly-Cys ABC transporter
   ATP [cytosol] + Gly-Cys [extracellular space] + Water [cytosol] → ADP [cytosol] + Gly-Cys [cytosol] + proton [cytosol] + hydrogenphosphate [cytosol]
   Genes: SAG0063_RS117325 or (SAG0063_RS113320 or SAG0063_RS117335) or (SAG0063_RS113315 or SAG0063_RS117330) or (SAG0063_RS115805 or SAG0063_RS117345)
   MetaNetX MNXR29608

230. Glycerol Transport via Channel
   Glycerol [cytosol] ⇌ Glycerol [extracellular space]
   Genes: SAG0063_RS118765 or SAG0063_RS114680
   MetaNetX MNXR100343

231. Glycyl-L-glutamine transport via ABC system
   ATP [cytosol] + Glycyl-L-glutamine [extracellular space] + Water [cytosol] → ADP [cytosol] + Glycyl-L-glutamine [cytosol] + proton [cytosol] + hydrogenphosphate [cytosol]
   Genes: SAG0063_RS117325 or (SAG0063_RS113320 or SAG0063_RS117335) or (SAG0063_RS117330 or SAG0063_RS113315) or (SAG0063_RS115805 or SAG0063_RS117345)
   MetaNetX MNXR66739

232. Glycyl-L-glutamate transport via ABC system
   ATP [cytosol] + Glycyl-L-glutamate [extracellular space] + Water [cytosol] → ADP [cytosol] + Glycyl-L-glutamate [cytosol] + proton [cytosol] + hydrogenphosphate [cytosol]
   Genes: SAG0063_RS117325 or (SAG0063_RS113320 or SAG0063_RS117335) or (SAG0063_RS117330 or SAG0063_RS113315) or (SAG0063_RS115805 or SAG0063_RS117345)
   MetaNetX MNXR66729

233. Transport of Glycylleucine by the Apical Pept1 Amino Acid Transporters
   Glycylleucine [extracellular space] + proton [extracellular space] → Glycylleucine [cytosol] + proton [cytosol]
   Genes: SAG0063_RS117325 or (SAG0063_RS117335 or SAG0063_RS113320) or (SAG0063_RS113315 or SAG0063_RS117330) or (SAG0063_RS115805 or SAG0063_RS117345)
   MetaNetX MNXR100350

234. Glycyl-L-methionine transport via ABC system
   ATP [cytosol] + Glycyl-L-methionine [extracellular space] + Water [cytosol] → ADP [cytosol] + Glycyl-L-methionine [cytosol] + proton [cytosol] + hydrogenphosphate [cytosol]
   Genes: SAG0063_RS117325 or (SAG0063_RS113320 or SAG0063_RS117335) or (SAG0063_RS113315 or SAG0063_RS117330) or (SAG0063_RS117345 or SAG0063_RS115805)
   MetaNetX MNXR66730

235. Glycyl-L-phenylalanine transport via ABC system
   ATP [cytosol] + Glycylphenylalanine [extracellular space] + Water [cytosol] → ADP [cytosol] + Glycylphenylalanine [cytosol] + proton [cytosol] + hydrogenphosphate [cytosol]
   Genes: SAG0063_RS117325 or (SAG0063_RS117335 or SAG0063_RS113320) or (SAG0063_RS117330 or SAG0063_RS113315) or (SAG0063_RS115805 or SAG0063_RS117345)
   MetaNetX MNXR29610

236. Glycyl-L-proline transport via ABC system
   ATP [cytosol] + Glycylproline [extracellular space] + Water [cytosol] → ADP [cytosol] + Glycylproline [cytosol] + proton [cytosol] + hydrogenphosphate [cytosol]
   Genes: SAG0063_RS117325 or (SAG0063_RS117335 or SAG0063_RS113320) or (SAG0063_RS113315 or SAG0063_RS117330) or (SAG0063_RS117345 or SAG0063_RS115805)
   MetaNetX MNXR27780

237. Glycyl-L-tyrosine transport via ABC system
   ATP [cytosol] + Glycyl-L-tyrosine [extracellular space] + Water [cytosol] → ADP [cytosol] + Glycyl-L-tyrosine [cytosol] + proton [cytosol] + hydrogenphosphate [cytosol]
   Genes: SAG0063_RS117325 or (SAG0063_RS113320 or SAG0063_RS117335) or (SAG0063_RS117330 or SAG0063_RS113315) or (SAG0063_RS115805 or SAG0063_RS117345)
   MetaNetX MNXR29611

238. transport of D-Glucuronate Gemfibrozil 1-O-Beta-Glucuronide
   Gemfibrozil 1-O-Beta-Glucuronide [extracellular space] → Gemfibrozil 1-O-Beta-Glucuronide [cytosol]
   Genes: 1105260.3.1956_58.peg

239. transport of D-Glucuronate M3 Glucuronide
   M3 Glucuronide [extracellular space] → M3 Glucuronide [cytosol]
   Genes: 1105260.3.1956_58.peg

240. beta-glucuronidase reaction product export Gemfibrozil M3 (Benzoic Acid Metabolite)
   Gemfibrozil M3 (Benzoic Acid Metabolite) [cytosol] → Gemfibrozil M3 (Benzoic Acid Metabolite) [extracellular space]

241. transport of D-Glucuronate M2 Glucuronide
   M2 Glucuronide [extracellular space] → M2 Glucuronide [cytosol]
   Genes: 1105260.3.1956_58.peg

242. beta-glucuronidase reaction product export Gemfibrozil M2 (Benzyl Alcohol Metabolite)
   Gemfibrozil M2 (Benzyl Alcohol Metabolite) [cytosol] → Gemfibrozil M2 (Benzyl Alcohol Metabolite) [extracellular space]

243. transport of D-Glucuronate M1 Glucuronide
   M1 Glucuronide [extracellular space] → M1 Glucuronide [cytosol]
   Genes: 1105260.3.1956_58.peg

244. beta-glucuronidase reaction product export Gemfibrozil M1 (4-Ring Hydroxylated Metabolite)
   Gemfibrozil M1 (4-Ring Hydroxylated Metabolite) [cytosol] → Gemfibrozil M1 (4-Ring Hydroxylated Metabolite) [extracellular space]

245. beta-glucuronidase reaction product export Gemfibrozil
   Gemfibrozil [cytosol] → Gemfibrozil [extracellular space]

246. transport of D-Glucuronate glucuronide-thiomethyl-acetaminophen conjugate
   glucuronide-thiomethyl-acetaminophen conjugate [extracellular space] → glucuronide-thiomethyl-acetaminophen conjugate [cytosol]
   Genes: 1105260.3.1956_58.peg

247. H2O Transport via Diffusion
   Water [extracellular space] ⇌ Water [cytosol]
   MetaNetX MNXR98641

248. Heme transport via ABC system, EC 3.6.3.41
   ATP [cytosol] + Water [cytosol] + Protoheme [extracellular space] → ADP [cytosol] + proton [cytosol] + Protoheme [cytosol] + hydrogenphosphate [cytosol]
   MetaNetX MNXR76153

249. Transport of L-Histidine by Y+ Transporter
   L-histidine [cytosol] ⇌ L-histidine [extracellular space]
   Genes: 1105260.3.1688_16.peg

250. Hydroxymethylpyrimidine transport via ABC
   4-Amino-5-hydroxymethyl-2-methylpyrimidine [extracellular space] + ATP [cytosol] + Water [cytosol] → 4-Amino-5-hydroxymethyl-2-methylpyrimidine [cytosol] + ADP [cytosol] + proton [cytosol] + hydrogenphosphate [cytosol]
   Genes: 1105260.3.781.peg

251. transport of D-Glucuronate Hesperetin 3 7-Diglucuronide
   Hesperetin 3,7-Diglucuronide [extracellular space] → Hesperetin 3,7-Diglucuronide [cytosol]
   Genes: 1105260.3.1956_58.peg

252. transport of D-Glucuronate Hesperetin 3-O-Glucuronide 7-Sulfate
   Hesperetin 3-O-Glucuronide 7-Sulfate [extracellular space] → Hesperetin 3-O-Glucuronide 7-Sulfate [cytosol]
   Genes: 1105260.3.1956_58.peg

253. beta-glucuronidase reaction product export Hesperetin 3-O-Sulfate
   Hesperetin 3-O-Sulfate [cytosol] → Hesperetin 3-O-Sulfate [extracellular space]

254. transport of D-Glucuronate Hesperetin 7-O-Glucuronide 3-Sulfate
   Hesperetin 7-O-Glucuronide 3-Sulfate [extracellular space] → Hesperetin 7-O-Glucuronide 3-Sulfate [cytosol]
   Genes: 1105260.3.1956_58.peg

255. beta-glucuronidase reaction product export Hesperetin 7-O-Sulfate
   Hesperetin 7-O-Sulfate [cytosol] → Hesperetin 7-O-Sulfate [extracellular space]

256. beta-glucuronidase reaction product export Hesperetin
   Hesperetin [cytosol] → Hesperetin [extracellular space]

257. transport of D-Glucuronate ibuprofen acyl glucuronide
   ibuprofen acyl glucuronide [extracellular space] → ibuprofen acyl glucuronide [cytosol]
   Genes: 1105260.3.1956_58.peg

258. beta-glucuronidase reaction product export ibuprofen-S
   ibuprofen-S [cytosol] → ibuprofen-S [extracellular space]

259. L-isoleucine transport via ABC system
   ATP [cytosol] + Water [cytosol] + L-isoleucine [extracellular space] → ADP [cytosol] + proton [cytosol] + L-isoleucine [cytosol] + hydrogenphosphate [cytosol]
   Genes: 1105260.3.610_22.peg or 1105260.3.611_23.peg or 1105260.3.612_26.peg or 1105260.3.613_25.peg or 1105260.3.614.peg
   MetaNetX MNXR3094

260. Transport of L-Isoleucine  via Diffusion
   L-isoleucine [extracellular space] ⇌ L-isoleucine [cytosol]
   Genes: 1105260.3.1078_29.peg
   MetaNetX MNXR100824

261. L isoleucine transport in via proton symport
   proton [extracellular space] + L-isoleucine [extracellular space] → proton [cytosol] + L-isoleucine [cytosol]
   Genes: SAG0063_RS118695 or SAG0063_RS118330

262. Transport of L-Isoleucine  via Sodium Symport
   L-isoleucine [extracellular space] + Sodium [extracellular space] → L-isoleucine [cytosol] + Sodium [cytosol]
   Genes: 1105260.3.559_27.peg or 1105260.3.632_27.peg
   MetaNetX MNXR100823

263. transport of D-Glucuronate Indomethacin Glucuronide
   Indomethacin Glucuronide [extracellular space] → Indomethacin Glucuronide [cytosol]
   Genes: 1105260.3.1956_58.peg

264. beta-glucuronidase reaction product export Indomethacin
   Indomethacin [cytosol] → Indomethacin [extracellular space]

265. transport of D-Glucuronate Indanyl Glucuronide M1
   Indanyl Glucuronide M1 [extracellular space] → Indanyl Glucuronide M1 [cytosol]
   Genes: 1105260.3.1956_58.peg

266. beta-glucuronidase reaction product export Indinavir
   Indinavir [cytosol] → Indinavir [extracellular space]

267. transport of D-Glucuronate Isosorbide 5-Mononitrate 2-Beta-D-Glucuronide
   Isosorbide 5-Mononitrate 2-Beta-D-Glucuronide [extracellular space] → Isosorbide 5-Mononitrate 2-Beta-D-Glucuronide [cytosol]
   Genes: 1105260.3.1956_58.peg

268. beta-glucuronidase reaction product export Isosorbide 5-Mononitrate
   Isosorbide 5-Mononitrate [cytosol] → Isosorbide 5-Mononitrate [extracellular space]

269. transport of D-Glucuronate Ketoprofen Glucuronide
   Ketoprofen Glucuronide [extracellular space] → Ketoprofen Glucuronide [cytosol]
   Genes: 1105260.3.1956_58.peg

270. beta-glucuronidase reaction product export Ketoprofen (2-(3-Benzoylphenyl)Propionic Acid)
   Ketoprofen (2-(3-Benzoylphenyl)Propionic Acid) [cytosol] → Ketoprofen (2-(3-Benzoylphenyl)Propionic Acid) [extracellular space]

271. L-leucine transport via ABC system
   ATP [cytosol] + Water [cytosol] + L-leucine [extracellular space] → ADP [cytosol] + proton [cytosol] + L-leucine [cytosol] + hydrogenphosphate [cytosol]
   Genes: 1105260.3.610_22.peg or 1105260.3.611_23.peg or 1105260.3.612_26.peg or 1105260.3.613_25.peg or 1105260.3.614.peg
   MetaNetX MNXR3222

272. L-leucine reversible transport via proton symport
   proton [extracellular space] + L-leucine [extracellular space] ⇌ proton [cytosol] + L-leucine [cytosol]
   Genes: SAG0063_RS118330 or SAG0063_RS118695
   MetaNetX MNXR3223

273. Transport of L-Leucine via Sodium Symport
   L-leucine [extracellular space] + Sodium [extracellular space] → L-leucine [cytosol] + Sodium [cytosol]
   Genes: 1105260.3.559_27.peg or 1105260.3.632_27.peg
   MetaNetX MNXR101056

274. beta-glucuronidase reaction product export Losartan-E3174/ losartan-M6
   Losartan-E3174/ losartan-M6 [cytosol] → Losartan-E3174/ losartan-M6 [extracellular space]

275. transport of D-Glucuronate Losartan-N1-glucuronide
   Losartan-N1-glucuronide [extracellular space] → Losartan-N1-glucuronide [cytosol]
   Genes: 1105260.3.1956_58.peg

276. transport of D-Glucuronate Losartan-M4 (glucuronide derivative)
   Losartan-M4 (glucuronide derivative) [extracellular space] → Losartan-M4 (glucuronide derivative) [cytosol]
   Genes: 1105260.3.1956_58.peg

277. transport of D-Glucuronate Losartan-N2-glucuronide / Losartan-M7
   Losartan-N2-glucuronide / Losartan-M7 [extracellular space] → Losartan-N2-glucuronide / Losartan-M7 [cytosol]
   Genes: 1105260.3.1956_58.peg

278. beta-glucuronidase reaction product export Losartan
   Losartan [cytosol] → Losartan [extracellular space]

279. L-lysine reversible transport via proton symport
   proton [extracellular space] + L-lysine [extracellular space] ⇌ proton [cytosol] + L-lysine [cytosol]
   Genes: 1105260.3.813_25.peg
   MetaNetX MNXR3355

280. L-Lactate Reversible Transport via Proton Symport
   proton [extracellular space] + L-lactate [extracellular space] ⇌ proton [cytosol] + L-lactate [cytosol]
   MetaNetX MNXR101277

281. maltohexaose transport via ABC system
   ATP [cytosol] + Water [cytosol] + Maltohexaose [extracellular space] → ADP [cytosol] + proton [cytosol] + Maltohexaose [cytosol] + hydrogenphosphate [cytosol]
   Genes: SAG0063_RS111255 or SAG0063_RS111250 or SAG0063_RS111260
   MetaNetX MNXR55687

282. Maltotriose transport via ABC system, EC 3.6.3
   ATP [cytosol] + Water [cytosol] + maltotriose [extracellular space] → ADP [cytosol] + proton [cytosol] + maltotriose [cytosol] + hydrogenphosphate [cytosol]
   Genes: SAG0063_RS111250 and SAG0063_RS111260 and SAG0063_RS111255 and unknown gene
   MetaNetX MNXR55689

283. maltose transport via ABC system, EC 3.6.3.19
   ATP [cytosol] + Water [cytosol] + Maltose [extracellular space] → ADP [cytosol] + proton [cytosol] + Maltose [cytosol] + hydrogenphosphate [cytosol]
   Genes: SAG0063_RS113720 or (SAG0063_RS111255 and SAG0063_RS111250 and SAG0063_RS111260)
   MetaNetX MNXR3403

284. maltose transport via PEP:Pyr PTS
   Maltose [extracellular space] + Phosphoenolpyruvate [cytosol] → Maltose 6-phosphate [cytosol] + Pyruvate [cytosol]
   Genes: unknown gene and SAG0063_RS115635 and SAG0063_RS115635 and SAG0063_RS112720
   MetaNetX MNXR3404

285. D-mannose transport via PEP:Pyr PTS
   D-Mannose [extracellular space] + Phosphoenolpyruvate [cytosol] → D-Mannose 6-phosphate [cytosol] + Pyruvate [cytosol]
   Genes: (SAG0063_RS115685 or SAG0063_RS115375) or (SAG0063_RS115370 and SAG0063_RS115365 and SAG0063_RS112720 and SAG0063_RS115365 and unknown gene)
   MetaNetX MNXR3429

286. transport of D-Glucuronate Midazolam-glucuronide
   Midazolam-Glucuronide [extracellular space] → Midazolam-Glucuronide [cytosol]
   Genes: 1105260.3.1956_58.peg

287. transport of D-Glucuronate Midazolam Glucuronide
   Midazolam Glucuronide [extracellular space] → Midazolam Glucuronide [cytosol]
   Genes: 1105260.3.1956_58.peg

288. beta-glucuronidase reaction product export Midazolam
   Midazolam [cytosol] → Midazolam [extracellular space]

289. L-methionyl-L-alanine transport via ABC system
   ATP [cytosol] + Water [cytosol] + L-methionyl-L-alanine [extracellular space] → ADP [cytosol] + proton [cytosol] + L-methionyl-L-alanine [cytosol] + hydrogenphosphate [cytosol]
   Genes: SAG0063_RS117325 or (SAG0063_RS113320 or SAG0063_RS117335) or (SAG0063_RS117330 or SAG0063_RS113315) or (SAG0063_RS115805 or SAG0063_RS117345)
   MetaNetX MNXR79907

290. D-methionine transport via ABC system
   ATP [cytosol] + Water [cytosol] + D-Methionine [extracellular space] → ADP [cytosol] + proton [cytosol] + D-Methionine [cytosol] + hydrogenphosphate [cytosol]
   Genes: (SAG0063_RS115770 or SAG0063_RS118720 or SAG0063_RS112945) and unknown gene and (SAG0063_RS112950 or SAG0063_RS118705)
   MetaNetX MNXR3489

291. L-methionine S-oxide transport via ABC system
   ATP [cytosol] + Water [cytosol] + L-Methionine Sulfoxide [extracellular space] → ADP [cytosol] + proton [cytosol] + L-Methionine Sulfoxide [cytosol] + hydrogenphosphate [cytosol]
   Genes: (SAG0063_RS112950 or SAG0063_RS118705) and (SAG0063_RS118720 or SAG0063_RS115770 or SAG0063_RS112945) and unknown gene
   MetaNetX MNXR3496

292. L-methionine R-oxide transport via ABC system
   ATP [cytosol] + Water [cytosol] + L-methionine-R-sulfoxide [extracellular space] → ADP [cytosol] + proton [cytosol] + L-methionine-R-sulfoxide [cytosol] + hydrogenphosphate [cytosol]
   Genes: (SAG0063_RS118705 or SAG0063_RS112950) and unknown gene and (SAG0063_RS115770 or SAG0063_RS118720 or SAG0063_RS112945)
   MetaNetX MNXR27805

293. L-methionine transport via ABC system
   ATP [cytosol] + Water [cytosol] + L-methionine [extracellular space] → ADP [cytosol] + proton [cytosol] + L-methionine [cytosol] + hydrogenphosphate [cytosol]
   Genes: 1105260.3.1377_23.peg or 1105260.3.1395_23.peg or 1105260.3.1736_25.peg or 1105260.3.556_23.peg or 1105260.3.561_26.peg or 1105260.3.562_27.peg or 1105260.3.563_28.peg
   MetaNetX MNXR3503

294. transport of D-Glucuronate Misonidazole Glucuronide
   Misonidazole Glucuronide [extracellular space] → Misonidazole Glucuronide [cytosol]
   Genes: 1105260.3.1956_58.peg

295. beta-glucuronidase reaction product export Misonidazole
   Misonidazole [cytosol] → Misonidazole [extracellular space]

296. Menaquinone secretion (menaquinone 7)
   Menaquinone 7 [extracellular space] → Menaquinone 7 [cytosol]
   MetaNetX MNXR80882

297. mannitol transport via PEP:Pyr PTS
   D-Mannitol [extracellular space] + Phosphoenolpyruvate [cytosol] → D-Mannitol 1-phosphate [cytosol] + Pyruvate [cytosol]
   Genes: unknown genes and SAG0063_RS112720 and unknown gene
   MetaNetX MNXR38088

298. manganese transport via ABC system, EC 3.6.3.35
   ATP [cytosol] + Water [cytosol] + Mn2+ [extracellular space] → ADP [cytosol] + proton [cytosol] + Mn2+ [cytosol] + hydrogenphosphate [cytosol]
   Genes: SAG0063_RS113385 and unknown gene and SAG0063_RS113380 and SAG0063_RS113390
   MetaNetX MNXR19986

299. manganese transport in via proton symport
   proton [extracellular space] + Mn2+ [extracellular space] → proton [cytosol] + Mn2+ [cytosol]
   Genes: SAG0063_RS111695
   MetaNetX MNXR69476

300. transport of D-Glucuronate Morphine 3-Glucuronide
   Morphine 3-Glucuronide [extracellular space] → Morphine 3-Glucuronide [cytosol]
   Genes: 1105260.3.1956_58.peg

301. transport of D-Glucuronate Morphine 6-Glucuronide
   Morphine 6-Glucuronide [extracellular space] → Morphine 6-Glucuronide [cytosol]
   Genes: 1105260.3.1956_58.peg

302. beta-glucuronidase reaction product export Morphine
   Morphine [cytosol] → Morphine [extracellular space]

303. transport of D-Glucuronate Metronidazole Beta-D-Glucuronide
   Metronidazole Beta-D-Glucuronide [extracellular space] → Metronidazole Beta-D-Glucuronide [cytosol]
   Genes: 1105260.3.1956_58.peg

304. beta-glucuronidase reaction product export Metronidazole
   Metronidazole [cytosol] → Metronidazole [extracellular space]

305. Nicotinic acid transport in via ABC transporter
   ATP [cytosol] + Water [cytosol] + Nicotinate [extracellular space] → ADP [cytosol] + proton [cytosol] + Nicotinate [cytosol] + hydrogenphosphate [cytosol]
   Genes: 1105260.3.591.peg

306. Sodium Proton Antiporter (H:Na Is 1:1)
   proton [extracellular space] + Sodium [cytosol] ⇌ proton [cytosol] + Sodium [extracellular space]
   Genes: (SAG0063_RS112190 or SAG0063_RS113545) or ((SAG0063_RS113545 or SAG0063_RS112190) and unknown gene)
   MetaNetX MNXR101803

307. Transport of Ammonium ion, EC 3.2.1.18
   Ammonium [extracellular space] ⇌ Ammonium [cytosol]
   MetaNetX MNXR82602